Exchange and demand reactions in Yarrowia lipolytica CLIB122
Subsystem of blankName (SysBioChalmers/Yarrowia_Multifactor), a genome-scale metabolic model of Yarrowia lipolytica CLIB122. It holds 4 reactions.

Boundary reactions, extracellular, leaves the system: D-mannitol; erythritol.

Boundary reactions, lipid particle, leaves the system: triglyceride.

Boundary reactions, cytoplasm, enters the system: prot_pool.